One subsystem of AC (cumbof/muODE), a genome-scale metabolic model of an organism or community that the file does not name: 10 reactions and 8 genes.

1. glutamate racemase, EC 5.1.1.3
   L-Glutamate <-> D-Glutamate  (cytosol)
   Genes: CP102254_1_571

2. UDP-N-acetylmuramoyl-L-alanine:D-glutamate ligase(ADP-forming), EC 6.3.2.9
   ATP + D-Glutamate + UDP-N-acetylmuramoyl-L-alanine -> Phosphate + H+ + ADP + UDP-N-acetylmuramoyl-L-alanyl-D-glutamate  (cytosol)
   Genes: CP102254_1_2494

3. UDP-N-acetylmuramoyl-L-alanyl-D-glutamate:(L)-meso-2,6-diaminoheptanedioate gamma-ligase (ADP-forming), EC 6.3.2.13
   ATP + meso-2,6-Diaminopimelate + UDP-N-acetylmuramoyl-L-alanyl-D-glutamate -> Phosphate + H+ + ADP + UDP-N-acetylmuramoyl-L-alanyl-D-gamma-glutamyl-meso-2-6-diaminopimelate  (cytosol)
   Genes: CP102254_1_1383

4. UDP-N-acetylmuramoyl-L-alanyl-D-glutamyl-meso-2,6-diaminoheptanedioate:D-alanyl-D-alanine ligase(ADP-forming), EC 6.3.2.10
   ATP + Ala-Ala + UDP-N-acetylmuramoyl-L-alanyl-D-gamma-glutamyl-meso-2-6-diaminopimelate -> Phosphate + H+ + ADP + UDP-N-acetylmuramoyl-L-alanyl-D-glutamyl-6-carboxy-L-lysyl-D-alanyl- D-alanine  (cytosol)
   Genes: CP102254_1_2716

5. Phosphoenolpyruvate:UDP-N-acetyl-D-glucosamine 1-carboxyvinyl-transferase, EC 2.5.1.7
   Phosphoenolpyruvate + UDP-N-acetylglucosamine -> Phosphate + UDP-N-acetylglucosamine enolpyruvate  (cytosol)
   Genes: CP102254_1_3188

6. UDP-N-acetylmuramate:NADP+ oxidoreductase, EC 1.3.1.98
   H+ + NADH + UDP-N-acetylglucosamine enolpyruvate -> NAD + UDP-MurNAc  (cytosol)
   Genes: CP102254_1_2759

7. UDP-N-acetylmuramate:L-alanine ligase (ADP-forming), EC 6.3.2.8
   ATP + L-Alanine + UDP-MurNAc -> Phosphate + H+ + ADP + UDP-N-acetylmuramoyl-L-alanine  (cytosol)
   Genes: CP102254_1_59

8. UDP-N-acetylmuramate:NADP+ oxidoreductase, EC 1.3.1.98
   H+ + NADPH + UDP-N-acetylglucosamine enolpyruvate -> NADP + UDP-MurNAc  (cytosol)
   Genes: CP102254_1_2759

9. D-AlanineD-Alanine ligase (ADP-forming), EC 6.3.2.4
   ATP + 2 D-Alanine -> Phosphate + H+ + ADP + Ala-Ala  (cytosol)
   Genes: CP102254_1_570

10. UDP-N-acetylmuramoyl-L-alanyl-D-glutamyl-L-lysine:alanyl-D-alanine ligase (ADP-forming), EC 6.3.2.10
   ATP + Ala-Ala + UDP-N-acetylmuramoyl-L-alanyl-D-glutamyl-L-lysine -> Phosphate + H+ + ADP + UDP-N-acetylmuramoyl-L-alanyl-D-glutamyl-L-lysyl-D-alanyl-D-alanine  (cytosol)
   Genes: CP102254_1_2716

Subsystem: UDP-N-acetylmuramoyl-pentapeptide biosynthesis I (meso-diaminopimelate containing)